Transport, periplasmatic in Escherichia coli P0304777 3 (part 2 of 6)
Subsystem of AGORA2 Escherichia coli P0304777 3, a genome-scale metabolic model of Escherichia coli P0304777 3, version 2.01. It holds 1147 reactions.

reaction | equation | compartment | EC | gene rule | PMID
2-oxoglutarate reversible transport via symport, periplasmatic | 2-Oxoglutarate [periplasm] + proton [periplasm] ⇌ 2-Oxoglutarate [cytosol] + proton [cytosol] | several | - | - | -
L-alanyl-L-aspartate diffusion extracellular to periplasm | L-alanyl-L-aspartate [extracellular space] ⇌ L-alanyl-L-aspartate [periplasm] | several | - | - | -
L-alanyl-L-aspartate transport via ABC system, periplasmatic | L-alanyl-L-aspartate [periplasm] + ATP [cytosol] + Water [cytosol] → ADP [cytosol] + L-alanyl-L-aspartate [cytosol] + proton [cytosol] + hydrogenphosphate [cytosol] | several | - | - | -
L-alanyl-L-glutamine diffusion extracellular to periplasm | L-alanyl-L-glutamine [extracellular space] ⇌ L-alanyl-L-glutamine [periplasm] | several | - | - | -
L-alanyl-L-glutamine transport via ABC system, periplasmatic | L-alanyl-L-glutamine [periplasm] + ATP [cytosol] + Water [cytosol] → ADP [cytosol] + L-alanyl-L-glutamine [cytosol] + proton [cytosol] + hydrogenphosphate [cytosol] | several | - | - | -
L-alanyl-L-glutamate diffusion extracellular to periplasm | L-alanyl-L-glutamate [extracellular space] ⇌ L-alanyl-L-glutamate [periplasm] | several | - | - | -
L-alanyl-L-glutamate transport via ABC system, periplasmatic | L-alanyl-L-glutamate [periplasm] + ATP [cytosol] + Water [cytosol] → ADP [cytosol] + L-alanyl-L-glutamate [cytosol] + proton [cytosol] + hydrogenphosphate [cytosol] | several | - | - | -
L-alanylglycine diffusion extracellular to periplasm | L-alanylglycine [extracellular space] ⇌ L-alanylglycine [periplasm] | several | - | - | -
L-alanylglycine transport via ABC system, periplasmatic | L-alanylglycine [periplasm] + ATP [cytosol] + Water [cytosol] → ADP [cytosol] + L-alanylglycine [cytosol] + proton [cytosol] + hydrogenphosphate [cytosol] | several | - | - | -
L-alanyl-L-histidine diffusion extracellular to periplasm | L-alanyl-L-histidine [extracellular space] ⇌ L-alanyl-L-histidine [periplasm] | several | - | - | -
L-alanyl-L-histidine transport via ABC system, periplasmatic | L-alanyl-L-histidine [periplasm] + ATP [cytosol] + Water [cytosol] → ADP [cytosol] + L-alanyl-L-histidine [cytosol] + proton [cytosol] + hydrogenphosphate [cytosol] | several | - | - | -
L-alanyl-L-leucine diffusion extracellular to periplasm | L-alanyl-L-leucine [extracellular space] ⇌ L-alanyl-L-leucine [periplasm] | several | - | - | -
L-alanyl-L-leucine transport via ABC system, periplasmatic | L-alanyl-L-leucine [periplasm] + ATP [cytosol] + Water [cytosol] → ADP [cytosol] + L-alanyl-L-leucine [cytosol] + proton [cytosol] + hydrogenphosphate [cytosol] | several | - | - | -
L-alanyl-L-threonine diffusion extracellular to periplasm | L-alanyl-L-threonine [extracellular space] ⇌ L-alanyl-L-threonine [periplasm] | several | - | - | -
L-alanyl-L-threonine transport via ABC system, periplasmatic | L-alanyl-L-threonine [periplasm] + ATP [cytosol] + Water [cytosol] → ADP [cytosol] + L-alanyl-L-threonine [cytosol] + proton [cytosol] + hydrogenphosphate [cytosol] | several | - | - | -
D-alanine diffusion extracellular to periplasm | D-alanine [extracellular space] ⇌ D-alanine [periplasm] | several | - | - | -
D-Alanine Transport via Proton Symport, periplasmatic | D-alanine [periplasm] + proton [periplasm] ⇌ D-alanine [cytosol] + proton [cytosol] | several | - | - | -
L-alanine diffusion extracellular to periplasm | L-alanine [extracellular space] ⇌ L-alanine [periplasm] | several | - | - | -
Transport of Alanine via Pat4, periplasmatic | L-alanine [periplasm] ⇌ L-alanine [cytosol] | several | - | - | -
L-alanine transport in via proton symport, periplasmatic | L-alanine [periplasm] + proton [periplasm] → L-alanine [cytosol] + proton [cytosol] | several | - | - | -
Allantoin diffusion extracellular to periplasm | Allantoin [extracellular space] ⇌ Allantoin [periplasm] | several | - | - | -
Allatoin transport in via proton symport, periplasmatic | Allantoin [periplasm] + proton [periplasm] ⇌ Allantoin [cytosol] + proton [cytosol] | several | - | - | -
4-Hydroxyalprazolam Glucuronide diffusion extracellular to periplasm | 4-Hydroxyalprazolam Glucuronide [extracellular space] ⇌ 4-Hydroxyalprazolam Glucuronide [periplasm] | several | - | - | -
Glucuronate transport in via proton symport 4-Hydroxyalprazolam Glucuronide, periplasmatic | 4-Hydroxyalprazolam Glucuronide [periplasm] + proton [periplasm] → 4-Hydroxyalprazolam Glucuronide [cytosol] + proton [cytosol] | several | - | - | -
beta-glucuronidase reaction product export 4-Hydroxyalprazolam, periplasmatic | 4-Hydroxyalprazolam [cytosol] → 4-Hydroxyalprazolam [periplasm] | several | - | - | -
4-Hydroxyalprazolam diffusion extracellular to periplasm | 4-Hydroxyalprazolam [extracellular space] ⇌ 4-Hydroxyalprazolam [periplasm] | several | - | - | -
Alpha-Hydroxyalprazolam Glucuronide diffusion extracellular to periplasm | Alpha-Hydroxyalprazolam Glucuronide [extracellular space] ⇌ Alpha-Hydroxyalprazolam Glucuronide [periplasm] | several | - | - | -
Glucuronate transport in via proton symport Alpha-Hydroxyalprazolam Glucuronide, periplasmatic | Alpha-Hydroxyalprazolam Glucuronide [periplasm] + proton [periplasm] → Alpha-Hydroxyalprazolam Glucuronide [cytosol] + proton [cytosol] | several | - | - | -
beta-glucuronidase reaction product export Alpha-Hydroxyalprazolam, periplasmatic | Alpha-Hydroxyalprazolam [cytosol] → Alpha-Hydroxyalprazolam [periplasm] | several | - | - | -
Alpha-Hydroxyalprazolam diffusion extracellular to periplasm | Alpha-Hydroxyalprazolam [extracellular space] ⇌ Alpha-Hydroxyalprazolam [periplasm] | several | - | - | -
Desmethylalfentanil Glucuronide (AM14 Glucuronide) diffusion extracellular to periplasm | Desmethylalfentanil Glucuronide (AM14 Glucuronide) [extracellular space] ⇌ Desmethylalfentanil Glucuronide (AM14 Glucuronide) [periplasm] | several | - | - | -
Glucuronate transport in via proton symport Desmethylalfentanil Glucuronide (AM14 Glucuronide), periplasmatic | Desmethylalfentanil Glucuronide (AM14 Glucuronide) [periplasm] + proton [periplasm] → Desmethylalfentanil Glucuronide (AM14 Glucuronide) [cytosol] + proton [cytosol] | several | - | - | -
beta-glucuronidase reaction product export Desmethylalfentanil (AM14), periplasmatic | Desmethylalfentanil (AM14) [cytosol] → Desmethylalfentanil (AM14) [periplasm] | several | - | - | -
Desmethylalfentanil (AM14) diffusion extracellular to periplasm | Desmethylalfentanil (AM14) [extracellular space] ⇌ Desmethylalfentanil (AM14) [periplasm] | several | - | - | -
beta-glucuronidase reaction product export AM1c (cyclosporine), periplasmatic | AM1c (cyclosporine) [cytosol] → AM1c (cyclosporine) [periplasm] | several | - | - | -
AM1c (cyclosporine) diffusion extracellular to periplasm | AM1c (cyclosporine) [extracellular space] ⇌ AM1c (cyclosporine) [periplasm] | several | - | - | -
AM1c-glucuronide (cyclosporine) diffusion extracellular to periplasm | AM1c-glucuronide (cyclosporine) [extracellular space] ⇌ AM1c-glucuronide (cyclosporine) [periplasm] | several | - | - | -
Glucuronate transport in via proton symport AM1c-glucuronide (cyclosporine), periplasmatic | AM1c-glucuronide (cyclosporine) [periplasm] + proton [periplasm] → AM1c-glucuronide (cyclosporine) [cytosol] + proton [cytosol] | several | - | - | -
N-(4-Hydroxyphenyl)Propanamide Glucuronide (AM5 Glucuronide) diffusion extracellular to periplasm | N-(4-Hydroxyphenyl)Propanamide Glucuronide (AM5 Glucuronide) [extracellular space] ⇌ N-(4-Hydroxyphenyl)Propanamide Glucuronide (AM5 Glucuronide) [periplasm] | several | - | - | -
Glucuronate transport in via proton symport N-(4-Hydroxyphenyl)Propanamide Glucuronide (AM5 Glucuronide), periplasmatic | N-(4-Hydroxyphenyl)Propanamide Glucuronide (AM5 Glucuronide) [periplasm] + proton [periplasm] → N-(4-Hydroxyphenyl)Propanamide Glucuronide (AM5 Glucuronide) [cytosol] + proton [cytosol] | several | - | - | -
beta-glucuronidase reaction product export N-(4-Hydroxyphenyl)Propanamide (AM5), periplasmatic | N-(4-Hydroxyphenyl)Propanamide (AM5) [cytosol] → N-(4-Hydroxyphenyl)Propanamide (AM5) [periplasm] | several | - | - | -
N-(4-Hydroxyphenyl)Propanamide (AM5) diffusion extracellular to periplasm | N-(4-Hydroxyphenyl)Propanamide (AM5) [extracellular space] ⇌ N-(4-Hydroxyphenyl)Propanamide (AM5) [periplasm] | several | - | - | -
Desmethylnoralfentanil Glucuronide (AM6 Glucuronide) diffusion extracellular to periplasm | Desmethylnoralfentanil Glucuronide (AM6 Glucuronide) [extracellular space] ⇌ Desmethylnoralfentanil Glucuronide (AM6 Glucuronide) [periplasm] | several | - | - | -
Glucuronate transport in via proton symport Desmethylnoralfentanil Glucuronide (AM6 Glucuronide), periplasmatic | Desmethylnoralfentanil Glucuronide (AM6 Glucuronide) [periplasm] + proton [periplasm] → Desmethylnoralfentanil Glucuronide (AM6 Glucuronide) [cytosol] + proton [cytosol] | several | - | - | -
beta-glucuronidase reaction product export Desmethylnoralfentanil (AM6), periplasmatic | Desmethylnoralfentanil (AM6) [cytosol] → Desmethylnoralfentanil (AM6) [periplasm] | several | - | - | -
Desmethylnoralfentanil (AM6) diffusion extracellular to periplasm | Desmethylnoralfentanil (AM6) [extracellular space] ⇌ Desmethylnoralfentanil (AM6) [periplasm] | several | - | - | -
Carboxylamiodarone Glucuronide (M19) diffusion extracellular to periplasm | Carboxylamiodarone Glucuronide (M19) [extracellular space] ⇌ Carboxylamiodarone Glucuronide (M19) [periplasm] | several | - | - | -
Glucuronate transport in via proton symport Carboxylamiodarone Glucuronide (M19), periplasmatic | Carboxylamiodarone Glucuronide (M19) [periplasm] + proton [periplasm] → Carboxylamiodarone Glucuronide (M19) [cytosol] + proton [cytosol] | several | - | - | -
beta-glucuronidase reaction product export Carboxylamiodarone (M12), periplasmatic | Carboxylamiodarone (M12) [cytosol] → Carboxylamiodarone (M12) [periplasm] | several | - | - | -
Carboxylamiodarone (M12) diffusion extracellular to periplasm | Carboxylamiodarone (M12) [extracellular space] ⇌ Carboxylamiodarone (M12) [periplasm] | several | - | - | -
Amiodarone Glucuronide (M16) diffusion extracellular to periplasm | Amiodarone Glucuronide (M16) [extracellular space] ⇌ Amiodarone Glucuronide (M16) [periplasm] | several | - | - | -
Glucuronate transport in via proton symport Amiodarone Glucuronide (M16), periplasmatic | Amiodarone Glucuronide (M16) [periplasm] + proton [periplasm] → Amiodarone Glucuronide (M16) [cytosol] + proton [cytosol] | several | - | - | -
beta-glucuronidase reaction product export Amiodarone, periplasmatic | Amiodarone [cytosol] → Amiodarone [periplasm] | several | - | - | -
Amiodarone diffusion extracellular to periplasm | Amiodarone [extracellular space] ⇌ Amiodarone [periplasm] | several | - | - | -
Amantadine M6 Glucuronide diffusion extracellular to periplasm | Amantadine M6 Glucuronide [extracellular space] ⇌ Amantadine M6 Glucuronide [periplasm] | several | - | - | -
Glucuronate transport in via proton symport Amantadine M6 Glucuronide, periplasmatic | Amantadine M6 Glucuronide [periplasm] + proton [periplasm] → Amantadine M6 Glucuronide [cytosol] + proton [cytosol] | several | - | - | -
beta-glucuronidase reaction product export Oxidation Product Of M3 M6, periplasmatic | Oxidation Product Of M3 M6 [cytosol] → Oxidation Product Of M3 M6 [periplasm] | several | - | - | -
Oxidation Product Of M3 M6 diffusion extracellular to periplasm | Oxidation Product Of M3 M6 [extracellular space] ⇌ Oxidation Product Of M3 M6 [periplasm] | several | - | - | -
4-Aminobenzoylglycine Glucuronide diffusion extracellular to periplasm | 4-Aminobenzoylglycine Glucuronide [extracellular space] ⇌ 4-Aminobenzoylglycine Glucuronide [periplasm] | several | - | - | -
Glucuronate transport in via proton symport 4-Aminobenzoylglycine Glucuronide, periplasmatic | 4-Aminobenzoylglycine Glucuronide [periplasm] + proton [periplasm] → 4-Aminobenzoylglycine Glucuronide [cytosol] + proton [cytosol] | several | - | - | -
beta-glucuronidase reaction product export 4-Aminobenzoylglycine, periplasmatic | 4-Aminobenzoylglycine [cytosol] → 4-Aminobenzoylglycine [periplasm] | several | - | - | -
4-Aminobenzoylglycine diffusion extracellular to periplasm | 4-Aminobenzoylglycine [extracellular space] ⇌ 4-Aminobenzoylglycine [periplasm] | several | - | - | -
7-Amino Nitrozepam diffusion extracellular to periplasm | 7-Amino Nitrozepam [extracellular space] ⇌ 7-Amino Nitrozepam [periplasm] | several | - | - | -
L-arabinose diffusion extracellular to periplasm | L-arabinose [extracellular space] ⇌ L-arabinose [periplasm] | several | - | - | -
L-arabinose transport via ABC system, periplasmatic | L-arabinose [periplasm] + ATP [cytosol] + Water [cytosol] → ADP [cytosol] + L-arabinose [cytosol] + proton [cytosol] + hydrogenphosphate [cytosol] | several | 3.6.3.17 | - | -
Arbutin diffusion extracellular to periplasm | Arbutin [extracellular space] ⇌ Arbutin [periplasm] | several | - | - | -
arbutin transport via PEP:Pyr PTS, periplasmatic | Arbutin [periplasm] + Phosphoenolpyruvate [cytosol] → Arbutin 6-phosphate [cytosol] + Pyruvate [cytosol] | several | - | - | -
L-arginine diffusion extracellular to periplasm | L-arginine [extracellular space] ⇌ L-arginine [periplasm] | several | - | - | -
Y+Lat2 Utilized Transport, periplasmatic | L-arginine [periplasm] + Ornithine [cytosol] ⇌ L-arginine [cytosol] + Ornithine [periplasm] | several | - | - | -
ornithine transport via ABC system, periplasmatic | ATP [cytosol] + Water [cytosol] + Ornithine [periplasm] → ADP [cytosol] + proton [cytosol] + Ornithine [cytosol] + hydrogenphosphate [cytosol] | several | 3.6.3.21 | - | -
putrescine/ornithine antiporter, periplasmatic | Ornithine [cytosol] + Putrescine [periplasm] ⇌ Ornithine [periplasm] + Putrescine [cytosol] | several | - | - | -
Ornithine diffusion extracellular to periplasm | Ornithine [extracellular space] ⇌ Ornithine [periplasm] | several | - | - | -
putrescine excretion (cytosol to extracellular), periplasmatic | Putrescine [cytosol] → Putrescine [periplasm] | several | - | - | -
Putrescine-ABC transport, periplasmatic | ATP [cytosol] + Water [cytosol] + Putrescine [periplasm] → ADP [cytosol] + proton [cytosol] + hydrogenphosphate [cytosol] + Putrescine [cytosol] | several | 3.6.3.31 | - | -
putrescine transport in via proton symport, periplasmatic | proton [periplasm] + Putrescine [periplasm] → proton [cytosol] + Putrescine [cytosol] | several | - | - | -
Putrescine diffusion extracellular to periplasm | Putrescine [extracellular space] ⇌ Putrescine [periplasm] | several | - | - | -
L-asparagine diffusion extracellular to periplasm | L-asparagine [extracellular space] ⇌ L-asparagine [periplasm] | several | - | - | -
L-asparagine reversible transport via proton symport, periplasmatic | L-asparagine [periplasm] + proton [periplasm] ⇌ L-asparagine [cytosol] + proton [cytosol] | several | - | - | -
arsenite diffusion extracellular to periplasm | arsenite [extracellular space] ⇌ arsenite [periplasm] | several | - | - | -
arsenite transport via diffusion, periplasmatic | arsenite [periplasm] ⇌ arsenite [cytosol] | several | - | - | -
arsenate diffusion extracellular to periplasm | arsenate [extracellular space] ⇌ arsenate [periplasm] | several | - | - | -
Arsenate transport via permease, periplasmatic | arsenate [periplasm] ⇌ arsenate [cytosol] | several | - | - | -
L-aspartate diffusion extracellular to periplasm | L-aspartate [extracellular space] ⇌ L-aspartate [periplasm] | several | - | - | -
L-aspartate transport via ABC system, periplasmatic | L-aspartate [periplasm] + ATP [cytosol] + Water [cytosol] → ADP [cytosol] + L-aspartate [cytosol] + proton [cytosol] + hydrogenphosphate [cytosol] | several | 3.6.3.21 | - | -
Aspartate transport via proton symport (2 H) irreversible, periplasmatic | L-aspartate [periplasm] + 2 proton [periplasm] → L-aspartate [cytosol] + 2 proton [cytosol] | several | - | - | -
L-asparate transport via proton symport (3 H), periplasmatic | L-aspartate [periplasm] + 3 proton [periplasm] → L-aspartate [cytosol] + 3 proton [cytosol] | several | - | - | -
beta-glucuronidase reaction product export atorvastatin-acid, periplasmatic | atorvastatin-acid [cytosol] → atorvastatin-acid [periplasm] | several | - | - | -
atorvastatin-acid diffusion extracellular to periplasm | atorvastatin-acid [extracellular space] ⇌ atorvastatin-acid [periplasm] | several | - | - | -
atorvastatin-acyl-glucuronide / G2 diffusion extracellular to periplasm | atorvastatin-acyl-glucuronide / G2 [extracellular space] ⇌ atorvastatin-acyl-glucuronide / G2 [periplasm] | several | - | - | -
Glucuronate transport in via proton symport atorvastatin-acyl-glucuronide / G2, periplasmatic | atorvastatin-acyl-glucuronide / G2 [periplasm] + proton [periplasm] → atorvastatin-acyl-glucuronide / G2 [cytosol] + proton [cytosol] | several | - | - | -
atorvastatin-ether-glucuronide -G1 diffusion extracellular to periplasm | atorvastatin-ether-glucuronide -G1 [extracellular space] ⇌ atorvastatin-ether-glucuronide -G1 [periplasm] | several | - | - | -
Glucuronate transport in via proton symport atorvastatin-ether-glucuronide -G1, periplasmatic | atorvastatin-ether-glucuronide -G1 [periplasm] + proton [periplasm] → atorvastatin-ether-glucuronide -G1 [cytosol] + proton [cytosol] | several | - | - | -
atorvastatin-lactone-ether-glucuronide / G3 diffusion extracellular to periplasm | atorvastatin-lactone-ether-glucuronide / G3 [extracellular space] ⇌ atorvastatin-lactone-ether-glucuronide / G3 [periplasm] | several | - | - | -
Glucuronate transport in via proton symport atorvastatin-lactone-ether-glucuronide / G3, periplasmatic | atorvastatin-lactone-ether-glucuronide / G3 [periplasm] + proton [periplasm] → atorvastatin-lactone-ether-glucuronide / G3 [cytosol] + proton [cytosol] | several | - | - | -
beta-glucuronidase reaction product export atorvastatin-lactone, periplasmatic | atorvastatin-lactone [cytosol] → atorvastatin-lactone [periplasm] | several | - | - | -
atorvastatin-lactone diffusion extracellular to periplasm | atorvastatin-lactone [extracellular space] ⇌ atorvastatin-lactone [periplasm] | several | - | - | -
Bis-(P-Hydroxy-Phenyl)-Pyridyl-2-Methane Glucuronide diffusion extracellular to periplasm | Bis-(P-Hydroxy-Phenyl)-Pyridyl-2-Methane Glucuronide [extracellular space] ⇌ Bis-(P-Hydroxy-Phenyl)-Pyridyl-2-Methane Glucuronide [periplasm] | several | - | - | -
Glucuronate transport in via proton symport Bis-(P-Hydroxy-Phenyl)-Pyridyl-2-Methane Glucuronide, periplasmatic | Bis-(P-Hydroxy-Phenyl)-Pyridyl-2-Methane Glucuronide [periplasm] + proton [periplasm] → Bis-(P-Hydroxy-Phenyl)-Pyridyl-2-Methane Glucuronide [cytosol] + proton [cytosol] | several | - | - | -
beta-glucuronidase reaction product export (Bis-(P-Hydroxyphenyl)-Pyridyl-2-Methane, periplasmatic | (Bis-(P-Hydroxyphenyl)-Pyridyl-2-Methane [cytosol] → (Bis-(P-Hydroxyphenyl)-Pyridyl-2-Methane [periplasm] | several | - | - | -
(Bis-(P-Hydroxyphenyl)-Pyridyl-2-Methane diffusion extracellular to periplasm | (Bis-(P-Hydroxyphenyl)-Pyridyl-2-Methane [extracellular space] ⇌ (Bis-(P-Hydroxyphenyl)-Pyridyl-2-Methane [periplasm] | several | - | - | -
beta-glucuronidase reaction product export BILR 355, periplasmatic | BILR 355 [cytosol] → BILR 355 [periplasm] | several | - | - | -
BILR 355 diffusion extracellular to periplasm | BILR 355 [extracellular space] ⇌ BILR 355 [periplasm] | several | - | - | -
BILR M10 diffusion extracellular to periplasm | BILR M10 [extracellular space] ⇌ BILR M10 [periplasm] | several | - | - | -
Glucuronate transport in via proton symport BILR M10, periplasmatic | BILR M10 [periplasm] + proton [periplasm] → BILR M10 [cytosol] + proton [cytosol] | several | - | - | -
BILR M12 diffusion extracellular to periplasm | BILR M12 [extracellular space] ⇌ BILR M12 [periplasm] | several | - | - | -
Glucuronate transport in via proton symport BILR M12, periplasmatic | BILR M12 [periplasm] + proton [periplasm] → BILR M12 [cytosol] + proton [cytosol] | several | - | - | -
beta-glucuronidase reaction product export BILR M14, periplasmatic | BILR M14 [cytosol] → BILR M14 [periplasm] | several | - | - | -
BILR M14 diffusion extracellular to periplasm | BILR M14 [extracellular space] ⇌ BILR M14 [periplasm] | several | - | - | -
BILR M15 diffusion extracellular to periplasm | BILR M15 [extracellular space] ⇌ BILR M15 [periplasm] | several | - | - | -
Glucuronate transport in via proton symport BILR M15, periplasmatic | BILR M15 [periplasm] + proton [periplasm] → BILR M15 [cytosol] + proton [cytosol] | several | - | - | -
BILR M16 diffusion extracellular to periplasm | BILR M16 [extracellular space] ⇌ BILR M16 [periplasm] | several | - | - | -
Glucuronate transport in via proton symport BILR M16, periplasmatic | BILR M16 [periplasm] + proton [periplasm] → BILR M16 [cytosol] + proton [cytosol] | several | - | - | -
beta-glucuronidase reaction product export BILR M7, periplasmatic | BILR M7 [cytosol] → BILR M7 [periplasm] | several | - | - | -
BILR M7 diffusion extracellular to periplasm | BILR M7 [extracellular space] ⇌ BILR M7 [periplasm] | several | - | - | -
Bosentan Glucuronide diffusion extracellular to periplasm | Bosentan Glucuronide [extracellular space] ⇌ Bosentan Glucuronide [periplasm] | several | - | - | -
Glucuronate transport in via proton symport Bosentan Glucuronide, periplasmatic | Bosentan Glucuronide [periplasm] + proton [periplasm] → Bosentan Glucuronide [cytosol] + proton [cytosol] | several | - | - | -
beta-glucuronidase reaction product export Bosentan, periplasmatic | Bosentan [cytosol] → Bosentan [periplasm] | several | - | - | -
Bosentan diffusion extracellular to periplasm | Bosentan [extracellular space] ⇌ Bosentan [periplasm] | several | - | - | -
Biotin diffusion extracellular to periplasm | Biotin [extracellular space] ⇌ Biotin [periplasm] | several | - | - | -
Biotin uptake via permease (reversible), periplasmatic | Biotin [periplasm] ⇌ Biotin [cytosol] | several | - | - | -
butanesulfonate diffusion extracellular to periplasm | butanesulfonate [extracellular space] ⇌ butanesulfonate [periplasm] | several | - | - | -
butanesulfonate transport via ABC system, periplasmatic | ATP [cytosol] + butanesulfonate [periplasm] + Water [cytosol] → ADP [cytosol] + butanesulfonate [cytosol] + proton [cytosol] + hydrogenphosphate [cytosol] | several | - | - | -
butyrate diffusion extracellular to periplasm | Butyrate [extracellular space] ⇌ Butyrate [periplasm] | several | - | - | -
Butyrate Transport via Proton Symport, Reversible, periplasmatic | Butyrate [periplasm] + proton [periplasm] ⇌ Butyrate [cytosol] + proton [cytosol] | several | - | - | -
Benzamide transport via proton symport, periplasm | Benzamide [periplasm] + proton [periplasm] ⇌ Benzamide [cytosol] + proton [cytosol] | several | - | - | -
Benzoic Acid Glucuronide diffusion extracellular to periplasm | Benzoic Acid Glucuronide [extracellular space] ⇌ Benzoic Acid Glucuronide [periplasm] | several | - | - | -
Glucuronate transport in via proton symport Benzoic Acid Glucuronide, periplasmatic | Benzoic Acid Glucuronide [periplasm] + proton [periplasm] → Benzoic Acid Glucuronide [cytosol] + proton [cytosol] | several | - | - | -
beta-glucuronidase reaction product export Benzoate, periplasmatic | benzoate [cytosol] → benzoate [periplasm] | several | - | - | -
benzoate diffusion extracellular to periplasm | benzoate [extracellular space] ⇌ benzoate [periplasm] | several | - | - | -
chenodeoxycholate diffusion extracellular to periplasm | chenodeoxycholate [extracellular space] ⇌ chenodeoxycholate [periplasm] | several | - | - | -
Bile acid transport, chenodeoxycholate, periplasmatic | chenodeoxycholate [periplasm] + proton [periplasm] ⇌ chenodeoxycholate [cytosol] + proton [cytosol] | several | - | - | -
calcium(2+) diffusion extracellular to periplasm | calcium(2+) [extracellular space] ⇌ calcium(2+) [periplasm] | several | 3.6.3.8 | - | -
Calcium transport via proton antiport, irreversible, periplasmatic | calcium(2+) [periplasm] + proton [cytosol] → calcium(2+) [cytosol] + proton [periplasm] | several | - | - | -
S-carboxy ibuprofen glucuronide diffusion extracellular to periplasm | S-carboxy ibuprofen glucuronide [extracellular space] ⇌ S-carboxy ibuprofen glucuronide [periplasm] | several | - | - | -
Glucuronate transport in via proton symport (in),S-carboxy ibuprofen glucuronide, periplasmatic | S-carboxy ibuprofen glucuronide [periplasm] + proton [periplasm] → S-carboxy ibuprofen glucuronide [cytosol] + proton [cytosol] | several | - | - | -
beta-glucuronidase reaction product export,S-carboxy ibuprofen, periplasmatic | S-carboxy ibuprofen [cytosol] → S-carboxy ibuprofen [periplasm] | several | - | - | -
S-carboxy ibuprofen diffusion extracellular to periplasm | S-carboxy ibuprofen [extracellular space] ⇌ S-carboxy ibuprofen [periplasm] | several | - | - | -
Cob(I)alamin diffusion extracellular to periplasm | Cob(I)alamin [extracellular space] ⇌ Cob(I)alamin [periplasm] | several | - | - | -
Cob(1)alamin transport via ABC system, periplasmatic | ATP [cytosol] + Cob(I)alamin [periplasm] + Water [cytosol] → ADP [cytosol] + Cob(I)alamin [cytosol] + proton [cytosol] + hydrogenphosphate [cytosol] | several | 3.6.3.33 | - | -
Cobalamin secretion, periplasmatic | Cob(I)alamin [cytosol] → Cob(I)alamin [periplasm] | several | - | - | -
Cob(II)alamin diffusion extracellular to periplasm | Cob(II)alamin [extracellular space] ⇌ Cob(II)alamin [periplasm] | several | - | - | -
Cob(II)alamin transport via ABC system, periplasmatic | ATP [cytosol] + Cob(II)alamin [periplasm] + Water [cytosol] → ADP [cytosol] + Cob(II)alamin [cytosol] + proton [cytosol] + hydrogenphosphate [cytosol] | several | - | - | -
Carbamazepine Glucuronide diffusion extracellular to periplasm | Carbamazepine Glucuronide [extracellular space] ⇌ Carbamazepine Glucuronide [periplasm] | several | - | - | -
Glucuronate transport in via proton symport Carbamazepine Glucuronide, periplasmatic | Carbamazepine Glucuronide [periplasm] + proton [periplasm] → Carbamazepine Glucuronide [cytosol] + proton [cytosol] | several | - | - | -
beta-glucuronidase reaction product export Carbamazepine, periplasmatic | Carbamazepine [cytosol] → Carbamazepine [periplasm] | several | - | - | -
Carbamazepine diffusion extracellular to periplasm | Carbamazepine [extracellular space] ⇌ Carbamazepine [periplasm] | several | - | - | -
cadmium transport out via ABC system, periplasmatic | ATP [cytosol] + Cadmium [cytosol] + Water [cytosol] → ADP [cytosol] + Cadmium [periplasm] + proton [cytosol] + hydrogenphosphate [cytosol] | several | - | - | -
Cadmium diffusion extracellular to periplasm | Cadmium [extracellular space] ⇌ Cadmium [periplasm] | several | - | - | -
CD6168 Glucuronide diffusion extracellular to periplasm | CD6168 Glucuronide [extracellular space] ⇌ CD6168 Glucuronide [periplasm] | several | - | - | -
Glucuronate transport in via proton symport CD6168 Glucuronide, periplasmatic | CD6168 Glucuronide [periplasm] + proton [periplasm] → CD6168 Glucuronide [cytosol] + proton [cytosol] | several | - | - | -
beta-glucuronidase reaction product export CD6168, periplasmatic | CD6168 [cytosol] → CD6168 [periplasm] | several | - | - | -
CD6168 diffusion extracellular to periplasm | CD6168 [extracellular space] ⇌ CD6168 [periplasm] | several | - | - | -
cellobiose diffusion extracellular to periplasm | cellobiose [extracellular space] ⇌ cellobiose [periplasm] | several | - | - | -
cellobiose transport via PEPPyr PTS, periplasmatic | cellobiose [periplasm] + Phosphoenolpyruvate [cytosol] → 6-Phospho-beta-D-glucosyl-(1,4)-D-glucose [cytosol] + Pyruvate [cytosol] | several | - | - | -
L-cysteinylglycine diffusion extracellular to periplasm | L-cysteinylglycine [extracellular space] ⇌ L-cysteinylglycine [periplasm] | several | - | - | -
L-cysteinylglycine transport via ABC system, periplasmatic | ATP [cytosol] + L-cysteinylglycine [periplasm] + Water [cytosol] → ADP [cytosol] + L-cysteinylglycine [cytosol] + proton [cytosol] + hydrogenphosphate [cytosol] | several | - | - | -
Chloramphenicol 3-Glucuronide diffusion extracellular to periplasm | Chloramphenicol 3-Glucuronide [extracellular space] ⇌ Chloramphenicol 3-Glucuronide [periplasm] | several | - | - | -
Glucuronate transport in via proton symport Chloramphenicol 3-Glucuronide, periplasmatic | Chloramphenicol 3-Glucuronide [periplasm] + proton [periplasm] → Chloramphenicol 3-Glucuronide [cytosol] + proton [cytosol] | several | - | - | -
beta-glucuronidase reaction product export Chloramphenicol, periplasmatic | Chloramphenicol [cytosol] → Chloramphenicol [periplasm] | several | - | - | -
Chloramphenicol diffusion extracellular to periplasm | Chloramphenicol [extracellular space] ⇌ Chloramphenicol [periplasm] | several | - | - | -
Cholate diffusion extracellular to periplasm | Cholate [extracellular space] ⇌ Cholate [periplasm] | several | - | - | -
Bile acid transport, cholate, periplasmatic | Cholate [periplasm] + proton [periplasm] ⇌ Cholate [cytosol] + proton [cytosol] | several | - | - | -
Choline diffusion extracellular to periplasm | Choline [extracellular space] ⇌ Choline [periplasm] | several | - | - | -
choline transport via proton symport, reversible, periplasmatic | Choline [periplasm] + proton [periplasm] ⇌ Choline [cytosol] + proton [cytosol] | several | - | - | -
Citrate diffusion extracellular to periplasm | Citrate [extracellular space] ⇌ Citrate [periplasm] | several | - | - | -
Citrate transport via succinate antiport, periplasmatic | Citrate [periplasm] + Succinate [cytosol] ⇌ Citrate [cytosol] + Succinate [periplasm] | several | - | - | -
succinate transport via proton symport (2 H), periplasmatic | 2 proton [periplasm] + Succinate [periplasm] → 2 proton [cytosol] + Succinate [cytosol] | several | - | - | -
Succinate transport via diffusion, periplasmatic | Succinate [cytosol] ⇌ Succinate [periplasm] | several | - | - | -
Succintate transport via proton symport (3 H), periplasmatic | 3 proton [periplasm] + Succinate [periplasm] → 3 proton [cytosol] + Succinate [cytosol] | several | - | - | -
Succinate diffusion extracellular to periplasm | Succinate [extracellular space] ⇌ Succinate [periplasm] | several | - | - | -
Carboxycelecoxib Glucuronide diffusion extracellular to periplasm | Carboxycelecoxib Glucuronide [extracellular space] ⇌ Carboxycelecoxib Glucuronide [periplasm] | several | - | - | -
Glucuronate transport in via proton symport Carboxycelecoxib Glucuronide, periplasmatic | Carboxycelecoxib Glucuronide [periplasm] + proton [periplasm] → Carboxycelecoxib Glucuronide [cytosol] + proton [cytosol] | several | - | - | -
beta-glucuronidase reaction product export Carboxycelecoxib, periplasmatic | Carboxycelecoxib [cytosol] → Carboxycelecoxib [periplasm] | several | - | - | -
Carboxycelecoxib diffusion extracellular to periplasm | Carboxycelecoxib [extracellular space] ⇌ Carboxycelecoxib [periplasm] | several | - | - | -
Celecoxib Glucuronide diffusion extracellular to periplasm | Celecoxib Glucuronide [extracellular space] ⇌ Celecoxib Glucuronide [periplasm] | several | - | - | -
Glucuronate transport in via proton symport Celecoxib Glucuronide, periplasmatic | Celecoxib Glucuronide [periplasm] + proton [periplasm] → Celecoxib Glucuronide [cytosol] + proton [cytosol] | several | - | - | -
beta-glucuronidase reaction product export Celecoxib, periplasmatic | Celecoxib [cytosol] → Celecoxib [periplasm] | several | - | - | -
Celecoxib diffusion extracellular to periplasm | Celecoxib [extracellular space] ⇌ Celecoxib [periplasm] | several | - | - | -
beta-glucuronidase reaction product export Clopidogrel Carboxylic Acid, periplasmatic | Clopidogrel Carboxylic Acid [cytosol] → Clopidogrel Carboxylic Acid [periplasm] | several | - | - | -
Clopidogrel Carboxylic Acid diffusion extracellular to periplasm | Clopidogrel Carboxylic Acid [extracellular space] ⇌ Clopidogrel Carboxylic Acid [periplasm] | several | - | - | -
Clopidogrel Acyl-Beta-D-Glucuronide diffusion extracellular to periplasm | Clopidogrel Acyl-Beta-D-Glucuronide [extracellular space] ⇌ Clopidogrel Acyl-Beta-D-Glucuronide [periplasm] | several | - | - | -
Glucuronate transport in via proton symport Clopidogrel Acyl-Beta-D-Glucuronide, periplasmatic | Clopidogrel Acyl-Beta-D-Glucuronide [periplasm] + proton [periplasm] → Clopidogrel Acyl-Beta-D-Glucuronide [cytosol] + proton [cytosol] | several | - | - | -
Chloride diffusion extracellular to periplasm | Chloride [extracellular space] ⇌ Chloride [periplasm] | several | - | - | -
Major Facilitator(MFS) TCDB:2.A.1.14.6, periplasmatic | Chloride [periplasm] ⇌ Chloride [cytosol] | several | - | - | -
carbon dioxide diffusion extracellular to periplasm | Carbon dioxide [extracellular space] ⇌ Carbon dioxide [periplasm] | several | - | - | -
CO2 Transporter via Diffusion, periplasmatic | Carbon dioxide [periplasm] ⇌ Carbon dioxide [cytosol] | several | - | - | -
Co2+ diffusion extracellular to periplasm | Co2+ [extracellular space] ⇌ Co2+ [periplasm] | several | - | - | -
cobalt transport in/out via permease (no H+), periplasmatic | Co2+ [cytosol] ⇌ Co2+ [periplasm] | several | - | - | -
L-Carnitine diffusion extracellular to periplasm | L-Carnitine [extracellular space] ⇌ L-Carnitine [periplasm] | several | - | - | -
Carnitine/butyrobetaine antiporter, periplasmatic | L-Carnitine [periplasm] + gamma-butyrobetaine [cytosol] ⇌ L-Carnitine [cytosol] + gamma-butyrobetaine [periplasm] | several | - | - | -
gamma-butyrobetaine diffusion extracellular to periplasm | gamma-butyrobetaine [extracellular space] ⇌ gamma-butyrobetaine [periplasm] | several | - | - | -
beta-glucuronidase reaction product export cerivastatin-M1, periplasmatic | cerivastatin-M1 [cytosol] → cerivastatin-M1 [periplasm] | several | - | - | -
cerivastatin-M1 diffusion extracellular to periplasm | cerivastatin-M1 [extracellular space] ⇌ cerivastatin-M1 [periplasm] | several | - | - | -
beta-glucuronidase reaction product export cerivastatin-M23, periplasmatic | cerivastatin-M23 [cytosol] → cerivastatin-M23 [periplasm] | several | - | - | -
cerivastatin-M23 diffusion extracellular to periplasm | cerivastatin-M23 [extracellular space] ⇌ cerivastatin-M23 [periplasm] | several | - | - | -
cytosine diffusion extracellular to periplasm | cytosine [extracellular space] ⇌ cytosine [periplasm] | several | - | - | -
cytosine transport in via proton symport, periplasmatic | cytosine [periplasm] + proton [periplasm] → cytosine [cytosol] + proton [cytosol] | several | - | - | -